SRR22360846_bin.1 (ParkinsonLab/Chicken_microbiome): glycogen biosynthesis I (from ADP-D-Glucose)
Organism: an organism or community that the file does not name
5 reactions and 2 genes.

reaction | equation | compartment | EC | gene rule | PMID
rxn00704_c0: alpha-D-Glucose 1-phosphate 1,6-phosphomutase | Glucose-1-phosphate <-> D-glucose-6-phosphate | cytosol | 5.4.2.2, 2.7.5.1 | k141_14687_9974_11350 | -
rxn00778_c0: D-Ribose 1,5-phosphomutase | Ribose 1-phosphate <-> ribose-5-phosphate | cytosol | 5.4.2.7, 2.7.5.6 | k141_14687_36543_37697 or k141_14687_9974_11350 | -
rxn02379_c0: alpha-D-Hexose 1-phosphate 1,6-phosphomutase | alpha-D-Hexose 1-phosphate <-> alpha-D-Hexose 6-phosphate | cytosol | 5.4.2.2, 2.7.5.1 | k141_14687_9974_11350 | -
rxn12204_c0: alpha-D-glucose 1,6-phosphomutase | Glucose-1-phosphate <-> beta-D-Glucose 6-phosphate | cytosol | 5.4.2.2, 2.7.5.1 | k141_14687_9974_11350 | -
rxn15115_c0: D-Ribose 1,5-phosphomutase | Ribose 1-phosphate <-> alpha-D-Ribose 5-phosphate | cytosol | 5.4.2.7, 2.7.5.6 | k141_14687_36543_37697 or k141_14687_9974_11350 | -